Exchange in Homo sapiens
Subsystem of GeneralModelUpdatedV2 (HelikarLab/COMO), a genome-scale metabolic model of Homo sapiens. It holds 1 reaction.

Boundary reactions, extracellular space, both ways: Chloride.